Transport reactions in Homo sapiens (part 9 of 22)
Subsystem of blankName (saracardoso/Metabolic_Models), a genome-scale metabolic model of Homo sapiens. It holds 4034 reactions and 586 genes.

- LTD4 [cytosol] -> LTD4 [endoplasmic reticulum]. MAR08553, no gene assigned. MetaNetX MNXR101047. Closed in the default model.
- HCO3- [cytosol] + LTD4 [extracellular] + S-glutathionyl-ethacrynic acid [cytosol] -> HCO3- [extracellular] + LTD4 [cytosol] + S-glutathionyl-ethacrynic acid [extracellular]. MAR06141, encoded by SLCO1B1. PMID 14579113, 11076396. MetaNetX MNXR106132. Closed in the default model.
- GSH [cytosol] + HCO3- [cytosol] + LTD4 [extracellular] -> GSH [extracellular] + HCO3- [extracellular] + LTD4 [cytosol]. MAR06219, encoded by SLCO2A1. PMID 11076394, 11076396, 14579113. MetaNetX MNXR106211. Closed in the default model.
- ATP [cytosol] + glutathionyl-leukotriene C4 [cytosol] + H2O [cytosol] -> ADP [cytosol] + glutathionyl-leukotriene C4 [extracellular] + H+ [cytosol] + Pi [cytosol]. MAR05443, encoded by ABCC5. MetaNetX MNXR105501. Closed in the default model.
- arachidonate [extracellular] + glutathionyl-leukotriene C4 [cytosol] + HCO3- [cytosol] -> arachidonate [cytosol] + glutathionyl-leukotriene C4 [extracellular] + HCO3- [extracellular]. MAR06123, encoded by SLCO1B1. PMID 14579113, 11076396. MetaNetX MNXR106115. Closed in the default model.
- arachidonate [cytosol] + ATP [cytosol] + H2O [cytosol] -> ADP [cytosol] + arachidonate [extracellular] + H+ [cytosol] + Pi [cytosol]. MAR00411, encoded by ABCA1. PMID 16858612. MetaNetX MNXR105486.
- arachidonate [extracellular] -> arachidonate [cytosol]. MAR00408, encoded by SLC27A6 or FABP3 or SLC27A1 or CD36 or SLC27A3 or FABP2 or FABP1 or FABP7 or FABP5 or SLC27A4 or FABP6 or FABP4 or FABP12 or FABP9. PMID 12883891, 12856180, 11023036, 1554704, 18021224, 4553030, 793184, 8725559, 8781017, 12739169. MetaNetX MNXR95918. Closed in the default model.
- arachidonate [cytosol] <-> arachidonate [nucleus]. MAR00984, no gene assigned.
- arachidonate [cytosol] -> arachidonate [endoplasmic reticulum]. Intracellular Transport, no gene assigned. MetaNetX MNXR95918. Closed in the default model.
- arachidonate [cytosol] + ATP [cytosol] + H2O [cytosol] -> ADP [cytosol] + arachidonate [peroxisome] + H+ [cytosol] + Pi [cytosol]. ATP-Binding Cassette (ABC) Tcdb:3.A.1.203.3, encoded by ABCD1. PMID 18619829. MetaNetX MNXR105486.
- arachidonate [extracellular] + HCO3- [cytosol] + S-glutathionyl-2-4-dinitrobenzene [cytosol] -> arachidonate [cytosol] + HCO3- [extracellular] + S-glutathionyl-2-4-dinitrobenzene [extracellular]. MAR06124, encoded by SLCO1B1. PMID 14579113, 11076396. MetaNetX MNXR106116. Closed in the default model.
- arachidonate [extracellular] + HCO3- [cytosol] + S-glutathionyl-ethacrynic acid [cytosol] -> arachidonate [cytosol] + HCO3- [extracellular] + S-glutathionyl-ethacrynic acid [extracellular]. MAR06125, encoded by SLCO1B1. PMID 14579113, 11076396. MetaNetX MNXR106117. Closed in the default model.
- arachidonate [extracellular] + GSH [cytosol] + HCO3- [cytosol] -> arachidonate [cytosol] + GSH [extracellular] + HCO3- [extracellular]. MAR06218, encoded by SLCO2A1. PMID 11076394, 11076396, 14579113. MetaNetX MNXR106210. Closed in the default model.
- arachidonate [extracellular] + Na+ [extracellular] -> arachidonate [cytosol] + Na+ [cytosol]. MAR08943 (EC 6.2.1.-), encoded by SLC27A6 or SLC27A1 or SLC27A3 or SLC27A4. MetaNetX MNXR99456. Closed in the default model.
- arachidonate [extracellular] + ATP [cytosol] + CoA [cytosol] -> AMP [cytosol] + arachidonyl-CoA [cytosol] + PPi [cytosol]. Arachidonate (N-C18:1) Transport by FATP, encoded by SLC27A1 or SLC27A4.
- arachidonyl-CoA [cytosol] + ATP [cytosol] + H2O [cytosol] -> ADP [cytosol] + arachidonyl-CoA [peroxisome] + H+ [cytosol] + Pi [cytosol]. MAR03014, encoded by IDH3G or PDZD4 or ABCD1 or SLC6A8 or PNCK or DUSP9 or SSR4 or SRPK3 or BCAP31 or PLXNB3 or L1CAM. PMID 18619829. MetaNetX MNXR106315. Closed in the default model.
- arachidonyl-CoA [cytosol] -> arachidonyl-CoA [peroxisome]. Fatty Acid Intracellular Transport (EC 2.3.1.21), no gene assigned. MetaNetX MNXR95917. Closed in the default model.
- estrone 3-sulfate [extracellular] + glutathionyl-leukotriene C4 [cytosol] + HCO3- [cytosol] -> estrone 3-sulfate [cytosol] + glutathionyl-leukotriene C4 [extracellular] + HCO3- [extracellular]. MAR06130, encoded by SLCO1B1. PMID 14579113, 11076396. MetaNetX MNXR106121. Closed in the default model.
- estrone 3-sulfate [cytosol] -> estrone 3-sulfate [endoplasmic reticulum]. MAR07944, no gene assigned. Closed in the default model.
- ATP [cytosol] + estrone 3-sulfate [cytosol] + H2O [cytosol] -> ADP [cytosol] + estrone 3-sulfate [extracellular] + H+ [cytosol] + Pi [cytosol]. Estrone-Sulphate Transport by ABCa11, encoded by ABCC11. Rhea 61349, 61348. Closed in the default model.
- estrone 3-sulfate [extracellular] + HCO3- [cytosol] -> estrone 3-sulfate [cytosol] + HCO3- [extracellular]. MAR06129, encoded by SLCO1A2 or SLCO4A1 or SLCO1B3 or SLCO1B1 or SLCO2B1 or SLCO1C1 or SLCO3A1. MetaNetX MNXR97961. Closed in the default model.
- estrone 3-sulfate [extracellular] + HCO3- [cytosol] + S-glutathionyl-2-4-dinitrobenzene [cytosol] -> estrone 3-sulfate [cytosol] + HCO3- [extracellular] + S-glutathionyl-2-4-dinitrobenzene [extracellular]. MAR06131, encoded by SLCO1B1. PMID 14579113, 11076396. MetaNetX MNXR106122. Closed in the default model.
- estrone 3-sulfate [extracellular] + HCO3- [cytosol] + S-glutathionyl-ethacrynic acid [cytosol] -> estrone 3-sulfate [cytosol] + HCO3- [extracellular] + S-glutathionyl-ethacrynic acid [extracellular]. MAR06132, encoded by SLCO1B1. PMID 14579113, 11076396. MetaNetX MNXR106123. Closed in the default model.
- estrone 3-sulfate [extracellular] -> estrone 3-sulfate [cytosol]. MAR06248, encoded by SLCO2B1. PMID 12883891, 12856180, 11023036, 1554704, 18021224, 4553030, 793184, 8725559, 8781017, 12739169. MetaNetX MNXR106234. Closed in the default model.
- estrone 3-sulfate [extracellular] + 2 Na+ [extracellular] -> estrone 3-sulfate [cytosol] + 2 Na+ [cytosol]. MAR07946, encoded by SLC10A1 or SLC10A2. MetaNetX MNXR97964. Closed in the default model.
- ATP [cytosol] + estrone 3-sulfate [extracellular] + H2O [cytosol] -> ADP [cytosol] + estrone 3-sulfate [cytosol] + H+ [cytosol] + Pi [cytosol]. Estrone-Sulphate Transport by ABCa8, encoded by ABCA8. Rhea 65957, 65956.
- dehydroepiandrosterone sulfate [extracellular] + glutathionyl-leukotriene C4 [cytosol] + HCO3- [cytosol] -> dehydroepiandrosterone sulfate [cytosol] + glutathionyl-leukotriene C4 [extracellular] + HCO3- [extracellular]. MAR06133, encoded by SLCO1B1. PMID 14579113, 11076396. MetaNetX MNXR106124. Closed in the default model.
- dehydroepiandrosterone sulfate [cytosol] -> dehydroepiandrosterone sulfate [endoplasmic reticulum]. MAR07951, no gene assigned. MetaNetX MNXR97401. Closed in the default model.
- ATP [cytosol] + dehydroepiandrosterone sulfate [cytosol] + H2O [cytosol] -> ADP [cytosol] + dehydroepiandrosterone sulfate [extracellular] + H+ [cytosol] + Pi [cytosol]. Dhea Transport by ABCa11, encoded by ABCC11. Closed in the default model.
- dehydroepiandrosterone sulfate [extracellular] + HCO3- [cytosol] + S-glutathionyl-2-4-dinitrobenzene [cytosol] -> dehydroepiandrosterone sulfate [cytosol] + HCO3- [extracellular] + S-glutathionyl-2-4-dinitrobenzene [extracellular]. MAR06134, encoded by SLCO1B1. PMID 14579113, 11076396. MetaNetX MNXR106125. Closed in the default model.
- dehydroepiandrosterone sulfate [extracellular] + HCO3- [cytosol] + S-glutathionyl-ethacrynic acid [cytosol] -> dehydroepiandrosterone sulfate [cytosol] + HCO3- [extracellular] + S-glutathionyl-ethacrynic acid [extracellular]. MAR06135, encoded by SLCO1B1. PMID 14579113, 11076396. MetaNetX MNXR106126. Closed in the default model.
- dehydroepiandrosterone sulfate [extracellular] -> dehydroepiandrosterone sulfate [cytosol]. MAR06249, encoded by ABCC11 or SLCO2B1. PMID 12883891, 12856180, 11023036, 1554704, 18021224, 4553030, 793184, 8725559, 8781017, 12739169. MetaNetX MNXR97397.
- dehydroepiandrosterone sulfate [extracellular] + HCO3- [cytosol] -> dehydroepiandrosterone sulfate [cytosol] + HCO3- [extracellular]. MAR08847, encoded by SLCO1A2 or SLCO1B3 or SLCO1B1 or SLCO2B1. MetaNetX MNXR97398. Closed in the default model.
- glutathionyl-leukotriene C4 [cytosol] + HCO3- [cytosol] + leukotriene A4 [extracellular] -> glutathionyl-leukotriene C4 [extracellular] + HCO3- [extracellular] + leukotriene A4 [cytosol]. MAR06148, encoded by SLCO1B1. PMID 14579113, 11076396. MetaNetX MNXR106139. Closed in the default model.
- leukotriene A4 [cytosol] <-> leukotriene A4 [extracellular]. MAR06254, encoded by SLC22A10. PMID 12883891, 12856180, 11023036, 1554704, 18021224, 4553030, 793184, 8725559, 8781017, 12739169.
- HCO3- [cytosol] + leukotriene A4 [extracellular] + S-glutathionyl-2-4-dinitrobenzene [cytosol] -> HCO3- [extracellular] + leukotriene A4 [cytosol] + S-glutathionyl-2-4-dinitrobenzene [extracellular]. MAR06149, encoded by SLCO1B1. PMID 14579113, 11076396. MetaNetX MNXR106140. Closed in the default model.
- leukotriene A4 [cytosol] -> leukotriene A4 [nucleus]. MAR01094, no gene assigned. Closed in the default model.
- leukotriene A4 [cytosol] -> leukotriene A4 [endoplasmic reticulum]. MAR08914, no gene assigned. MetaNetX MNXR101044. Closed in the default model.
- HCO3- [cytosol] + leukotriene A4 [extracellular] + S-glutathionyl-ethacrynic acid [cytosol] -> HCO3- [extracellular] + leukotriene A4 [cytosol] + S-glutathionyl-ethacrynic acid [extracellular]. MAR06150, encoded by SLCO1B1. PMID 14579113, 11076396. MetaNetX MNXR106141. Closed in the default model.
- GSH [cytosol] + HCO3- [cytosol] + leukotriene A4 [extracellular] -> GSH [extracellular] + HCO3- [extracellular] + leukotriene A4 [cytosol]. MAR06221, encoded by SLCO2A1. PMID 11076394, 11076396, 14579113. MetaNetX MNXR106213. Closed in the default model.
- glutathionyl-leukotriene C4 [cytosol] + HCO3- [cytosol] + leukotriene B4 [extracellular] -> glutathionyl-leukotriene C4 [extracellular] + HCO3- [extracellular] + leukotriene B4 [cytosol]. MAR06151, encoded by SLCO1B1. PMID 14579113, 11076396. MetaNetX MNXR106142. Closed in the default model.
- leukotriene B4 [cytosol] <-> leukotriene B4 [extracellular]. MAR06255, encoded by SLC22A10. PMID 12883891, 12856180, 11023036, 1554704, 18021224, 4553030, 793184, 8725559, 8781017, 12739169.
- HCO3- [cytosol] + leukotriene B4 [extracellular] + S-glutathionyl-2-4-dinitrobenzene [cytosol] -> HCO3- [extracellular] + leukotriene B4 [cytosol] + S-glutathionyl-2-4-dinitrobenzene [extracellular]. MAR06152, encoded by SLCO1B1. PMID 14579113, 11076396. MetaNetX MNXR106143. Closed in the default model.
- leukotriene B4 [cytosol] <-> leukotriene B4 [peroxisome]. MAR01104, no gene assigned.
- leukotriene B4 [cytosol] <-> leukotriene B4 [endoplasmic reticulum]. MAR08915, no gene assigned. MetaNetX MNXR101045.
- HCO3- [cytosol] + leukotriene B4 [extracellular] + S-glutathionyl-ethacrynic acid [cytosol] -> HCO3- [extracellular] + leukotriene B4 [cytosol] + S-glutathionyl-ethacrynic acid [extracellular]. MAR06153, encoded by SLCO1B1. PMID 14579113, 11076396. MetaNetX MNXR106144. Closed in the default model.
- GSH [cytosol] + HCO3- [cytosol] + leukotriene B4 [extracellular] -> GSH [extracellular] + HCO3- [extracellular] + leukotriene B4 [cytosol]. MAR06222, encoded by SLCO2A1. PMID 11076394, 11076396, 14579113. MetaNetX MNXR106214. Closed in the default model.
- glutathionyl-leukotriene C4 [cytosol] + HCO3- [cytosol] + prostaglandin A1 [extracellular] -> glutathionyl-leukotriene C4 [extracellular] + HCO3- [extracellular] + prostaglandin A1 [cytosol]. MAR06163, encoded by SLCO1B1. PMID 14579113, 11076396. MetaNetX MNXR106154. Closed in the default model.
- prostaglandin A1 [cytosol] <-> prostaglandin A1 [extracellular]. MAR06259, encoded by SLC22A10. PMID 12883891, 12856180, 11023036, 1554704, 18021224, 4553030, 793184, 8725559, 8781017, 12739169. MetaNetX MNXR106238.
- HCO3- [cytosol] + prostaglandin A1 [extracellular] + S-glutathionyl-2-4-dinitrobenzene [cytosol] -> HCO3- [extracellular] + prostaglandin A1 [cytosol] + S-glutathionyl-2-4-dinitrobenzene [extracellular]. MAR06164, encoded by SLCO1B1. PMID 14579113, 11076396. MetaNetX MNXR106155. Closed in the default model.
- HCO3- [cytosol] + prostaglandin A1 [extracellular] + S-glutathionyl-ethacrynic acid [cytosol] -> HCO3- [extracellular] + prostaglandin A1 [cytosol] + S-glutathionyl-ethacrynic acid [extracellular]. MAR06165, encoded by SLCO1B1. PMID 14579113, 11076396. MetaNetX MNXR106156. Closed in the default model.
- GSH [cytosol] + HCO3- [cytosol] + prostaglandin A1 [extracellular] -> GSH [extracellular] + HCO3- [extracellular] + prostaglandin A1 [cytosol]. MAR06224, encoded by SLCO2A1. PMID 11076394, 11076396, 14579113. MetaNetX MNXR106216. Closed in the default model.
- glutathionyl-leukotriene C4 [cytosol] + HCO3- [cytosol] + prostaglandin B1 [extracellular] -> glutathionyl-leukotriene C4 [extracellular] + HCO3- [extracellular] + prostaglandin B1 [cytosol]. MAR06169, encoded by SLCO1B1. PMID 14579113, 11076396. MetaNetX MNXR106160. Closed in the default model.
- prostaglandin B1 [cytosol] -> prostaglandin B1 [extracellular]. MAR06261, encoded by SLC22A10. PMID 12883891, 12856180, 11023036, 1554704, 18021224, 4553030, 793184, 8725559, 8781017, 12739169. MetaNetX MNXR106240. Closed in the default model.
- HCO3- [cytosol] + prostaglandin B1 [extracellular] + S-glutathionyl-2-4-dinitrobenzene [cytosol] -> HCO3- [extracellular] + prostaglandin B1 [cytosol] + S-glutathionyl-2-4-dinitrobenzene [extracellular]. MAR06170, encoded by SLCO1B1. PMID 14579113, 11076396. MetaNetX MNXR106161. Closed in the default model.
- HCO3- [cytosol] + prostaglandin B1 [extracellular] + S-glutathionyl-ethacrynic acid [cytosol] -> HCO3- [extracellular] + prostaglandin B1 [cytosol] + S-glutathionyl-ethacrynic acid [extracellular]. MAR06171, encoded by SLCO1B1. PMID 14579113, 11076396. MetaNetX MNXR106162. Closed in the default model.
- GSH [cytosol] + HCO3- [cytosol] + prostaglandin B1 [extracellular] -> GSH [extracellular] + HCO3- [extracellular] + prostaglandin B1 [cytosol]. MAR06226, encoded by SLCO2A1. PMID 11076394, 11076396, 14579113. MetaNetX MNXR106218. Closed in the default model.
- glutathionyl-leukotriene C4 [cytosol] + HCO3- [cytosol] + prostaglandin C1 [extracellular] -> glutathionyl-leukotriene C4 [extracellular] + HCO3- [extracellular] + prostaglandin C1 [cytosol]. MAR06175, encoded by SLCO1B1. PMID 14579113, 11076396. MetaNetX MNXR106166. Closed in the default model.
- prostaglandin C1 [cytosol] -> prostaglandin C1 [extracellular]. MAR06263, encoded by SLC22A10. PMID 12883891, 12856180, 11023036, 1554704, 18021224, 4553030, 793184, 8725559, 8781017, 12739169. MetaNetX MNXR106242. Closed in the default model.
- HCO3- [cytosol] + prostaglandin C1 [extracellular] + S-glutathionyl-2-4-dinitrobenzene [cytosol] -> HCO3- [extracellular] + prostaglandin C1 [cytosol] + S-glutathionyl-2-4-dinitrobenzene [extracellular]. MAR06176, encoded by SLCO1B1. PMID 14579113, 11076396. MetaNetX MNXR106167. Closed in the default model.
- HCO3- [cytosol] + prostaglandin C1 [extracellular] + S-glutathionyl-ethacrynic acid [cytosol] -> HCO3- [extracellular] + prostaglandin C1 [cytosol] + S-glutathionyl-ethacrynic acid [extracellular]. MAR06177, encoded by SLCO1B1. PMID 14579113, 11076396. MetaNetX MNXR106168. Closed in the default model.
- GSH [cytosol] + HCO3- [cytosol] + prostaglandin C1 [extracellular] -> GSH [extracellular] + HCO3- [extracellular] + prostaglandin C1 [cytosol]. MAR06228, encoded by SLCO2A1. PMID 11076394, 11076396, 14579113. MetaNetX MNXR106220. Closed in the default model.
- glutathionyl-leukotriene C4 [cytosol] + HCO3- [cytosol] + prostaglandin C2 [extracellular] -> glutathionyl-leukotriene C4 [extracellular] + HCO3- [extracellular] + prostaglandin C2 [cytosol]. MAR06178, encoded by SLCO1B1. PMID 14579113, 11076396. MetaNetX MNXR106169. Closed in the default model.
- prostaglandin C2 [cytosol] -> prostaglandin C2 [extracellular]. MAR06264, encoded by SLC22A10. PMID 12883891, 12856180, 11023036, 1554704, 18021224, 4553030, 793184, 8725559, 8781017, 12739169. MetaNetX MNXR106243. Closed in the default model.
- HCO3- [cytosol] + prostaglandin C2 [extracellular] + S-glutathionyl-2-4-dinitrobenzene [cytosol] -> HCO3- [extracellular] + prostaglandin C2 [cytosol] + S-glutathionyl-2-4-dinitrobenzene [extracellular]. MAR06179, encoded by SLCO1B1. PMID 14579113, 11076396. MetaNetX MNXR106170. Closed in the default model.
- HCO3- [cytosol] + prostaglandin C2 [extracellular] + S-glutathionyl-ethacrynic acid [cytosol] -> HCO3- [extracellular] + prostaglandin C2 [cytosol] + S-glutathionyl-ethacrynic acid [extracellular]. MAR06180, encoded by SLCO1B1. PMID 14579113, 11076396. MetaNetX MNXR106171. Closed in the default model.
- GSH [cytosol] + HCO3- [cytosol] + prostaglandin C2 [extracellular] -> GSH [extracellular] + HCO3- [extracellular] + prostaglandin C2 [cytosol]. MAR06229, encoded by SLCO2A1. PMID 11076394, 11076396, 14579113. MetaNetX MNXR106221. Closed in the default model.
- glutathionyl-leukotriene C4 [cytosol] + HCO3- [cytosol] + prostaglandin D1 [extracellular] -> glutathionyl-leukotriene C4 [extracellular] + HCO3- [extracellular] + prostaglandin D1 [cytosol]. MAR06181, encoded by SLCO1B1. PMID 14579113, 11076396. MetaNetX MNXR106172. Closed in the default model.
- prostaglandin D1 [cytosol] -> prostaglandin D1 [extracellular]. MAR06265, encoded by SLC22A10. PMID 12883891, 12856180, 11023036, 1554704, 18021224, 4553030, 793184, 8725559, 8781017, 12739169. MetaNetX MNXR106244. Closed in the default model.
- HCO3- [cytosol] + prostaglandin D1 [extracellular] + S-glutathionyl-2-4-dinitrobenzene [cytosol] -> HCO3- [extracellular] + prostaglandin D1 [cytosol] + S-glutathionyl-2-4-dinitrobenzene [extracellular]. MAR06182, encoded by SLCO1B1. PMID 14579113, 11076396. MetaNetX MNXR106173. Closed in the default model.
- HCO3- [cytosol] + prostaglandin D1 [extracellular] + S-glutathionyl-ethacrynic acid [cytosol] -> HCO3- [extracellular] + prostaglandin D1 [cytosol] + S-glutathionyl-ethacrynic acid [extracellular]. MAR06183, encoded by SLCO1B1. PMID 14579113, 11076396. MetaNetX MNXR106174. Closed in the default model.
- GSH [cytosol] + HCO3- [cytosol] + prostaglandin D1 [extracellular] -> GSH [extracellular] + HCO3- [extracellular] + prostaglandin D1 [cytosol]. MAR06230, encoded by SLCO2A1. PMID 11076394, 11076396, 14579113. MetaNetX MNXR106222. Closed in the default model.
- glutathionyl-leukotriene C4 [cytosol] + HCO3- [cytosol] + prostaglandin D2 [extracellular] -> glutathionyl-leukotriene C4 [extracellular] + HCO3- [extracellular] + prostaglandin D2 [cytosol]. MAR06184, encoded by SLCO1B1. PMID 14579113, 11076396. MetaNetX MNXR106175. Closed in the default model.
- glutathionyl-leukotriene C4 [cytosol] + HCO3- [cytosol] + prostaglandin D3 [extracellular] -> glutathionyl-leukotriene C4 [extracellular] + HCO3- [extracellular] + prostaglandin D3 [cytosol]. MAR06187, encoded by SLCO1B1. PMID 14579113, 11076396. MetaNetX MNXR106178. Closed in the default model.
- prostaglandin D3 [cytosol] -> prostaglandin D3 [extracellular]. MAR06267, encoded by SLC22A10. PMID 12883891, 12856180, 11023036, 1554704, 18021224, 4553030, 793184, 8725559, 8781017, 12739169. MetaNetX MNXR106246. Closed in the default model.
- HCO3- [cytosol] + prostaglandin D3 [extracellular] + S-glutathionyl-2-4-dinitrobenzene [cytosol] -> HCO3- [extracellular] + prostaglandin D3 [cytosol] + S-glutathionyl-2-4-dinitrobenzene [extracellular]. MAR06188, encoded by SLCO1B1. PMID 14579113, 11076396. MetaNetX MNXR106179. Closed in the default model.
- HCO3- [cytosol] + prostaglandin D3 [extracellular] + S-glutathionyl-ethacrynic acid [cytosol] -> HCO3- [extracellular] + prostaglandin D3 [cytosol] + S-glutathionyl-ethacrynic acid [extracellular]. MAR06189, encoded by SLCO1B1. PMID 14579113, 11076396. MetaNetX MNXR106180. Closed in the default model.
- GSH [cytosol] + HCO3- [cytosol] + prostaglandin D3 [extracellular] -> GSH [extracellular] + HCO3- [extracellular] + prostaglandin D3 [cytosol]. MAR06232, encoded by SLCO2A1. PMID 11076394, 11076396, 14579113. MetaNetX MNXR106224. Closed in the default model.
- glutathionyl-leukotriene C4 [cytosol] + HCO3- [cytosol] + prostaglandin E1 [extracellular] -> glutathionyl-leukotriene C4 [extracellular] + HCO3- [extracellular] + prostaglandin E1 [cytosol]. MAR06190, encoded by SLCO1B1. PMID 14579113, 11076396. MetaNetX MNXR106181. Closed in the default model.
- ATP [cytosol] + H2O [cytosol] + prostaglandin E1 [cytosol] -> ADP [cytosol] + H+ [cytosol] + Pi [cytosol] + prostaglandin E1 [extracellular]. MAR08934, encoded by ABCC4. MetaNetX MNXR103200. Closed in the default model.
- HCO3- [cytosol] + prostaglandin E1 [extracellular] + S-glutathionyl-2-4-dinitrobenzene [cytosol] -> HCO3- [extracellular] + prostaglandin E1 [cytosol] + S-glutathionyl-2-4-dinitrobenzene [extracellular]. MAR06191, encoded by SLCO1B1. PMID 14579113, 11076396. MetaNetX MNXR106182. Closed in the default model.
- HCO3- [cytosol] + prostaglandin E1 [extracellular] + S-glutathionyl-ethacrynic acid [cytosol] -> HCO3- [extracellular] + prostaglandin E1 [cytosol] + S-glutathionyl-ethacrynic acid [extracellular]. MAR06192, encoded by SLCO1B1. PMID 14579113, 11076396. MetaNetX MNXR106183. Closed in the default model.
- GSH [cytosol] + HCO3- [cytosol] + prostaglandin E1 [extracellular] -> GSH [extracellular] + HCO3- [extracellular] + prostaglandin E1 [cytosol]. MAR06233, encoded by SLCO2A1. PMID 11076394, 11076396, 14579113. MetaNetX MNXR106225. Closed in the default model.
- prostaglandin E1 [extracellular] -> prostaglandin E1 [cytosol]. MAR06268, encoded by SLCO2A1 or SLCO3A1. PMID 12883891, 12856180, 11023036, 1554704, 18021224, 4553030, 793184, 8725559, 8781017, 12739169. Rhea 50981, 50980; MetaNetX MNXR106247.
- HCO3- [cytosol] + prostaglandin E1 [extracellular] -> HCO3- [extracellular] + prostaglandin E1 [cytosol]. MAR08933, encoded by SLCO2A1. MetaNetX MNXR103199. Closed in the default model.
- glutathionyl-leukotriene C4 [cytosol] + HCO3- [cytosol] + prostaglandin F2alpha [extracellular] -> glutathionyl-leukotriene C4 [extracellular] + HCO3- [extracellular] + prostaglandin F2alpha [cytosol]. MAR06199, encoded by SLCO1B1. PMID 14579113, 11076396. MetaNetX MNXR106190. Closed in the default model.
- glutathionyl-leukotriene C4 [cytosol] + HCO3- [cytosol] + prostaglandin F2beta [extracellular] -> glutathionyl-leukotriene C4 [extracellular] + HCO3- [extracellular] + prostaglandin F2beta [cytosol]. MAR06202, encoded by SLCO1B1. PMID 14579113, 11076396. MetaNetX MNXR106193. Closed in the default model.
- prostaglandin F2beta [cytosol] -> prostaglandin F2beta [extracellular]. MAR06271, encoded by SLC22A10. PMID 12883891, 12856180, 11023036, 1554704, 18021224, 4553030, 793184, 8725559, 8781017, 12739169. MetaNetX MNXR106250. Closed in the default model.
- HCO3- [cytosol] + prostaglandin F2beta [extracellular] + S-glutathionyl-2-4-dinitrobenzene [cytosol] -> HCO3- [extracellular] + prostaglandin F2beta [cytosol] + S-glutathionyl-2-4-dinitrobenzene [extracellular]. MAR06203, encoded by SLCO1B1. PMID 14579113, 11076396. MetaNetX MNXR106194. Closed in the default model.
- HCO3- [cytosol] + prostaglandin F2beta [extracellular] + S-glutathionyl-ethacrynic acid [cytosol] -> HCO3- [extracellular] + prostaglandin F2beta [cytosol] + S-glutathionyl-ethacrynic acid [extracellular]. MAR06204, encoded by SLCO1B1. PMID 14579113, 11076396. MetaNetX MNXR106195. Closed in the default model.
- GSH [cytosol] + HCO3- [cytosol] + prostaglandin F2beta [extracellular] -> GSH [extracellular] + HCO3- [extracellular] + prostaglandin F2beta [cytosol]. MAR06237, encoded by SLCO2A1. PMID 11076394, 11076396, 14579113. MetaNetX MNXR106229. Closed in the default model.
- glutathionyl-leukotriene C4 [cytosol] + HCO3- [cytosol] + prostaglandin G2 [extracellular] -> glutathionyl-leukotriene C4 [extracellular] + HCO3- [extracellular] + prostaglandin G2 [cytosol]. MAR06205, encoded by SLCO1B1. PMID 14579113, 11076396. MetaNetX MNXR106196. Closed in the default model.
- prostaglandin G2 [cytosol] -> prostaglandin G2 [extracellular]. MAR06272, encoded by SLC22A10. PMID 12883891, 12856180, 11023036, 1554704, 18021224, 4553030, 793184, 8725559, 8781017, 12739169. MetaNetX MNXR106251. Closed in the default model.
- HCO3- [cytosol] + prostaglandin G2 [extracellular] + S-glutathionyl-2-4-dinitrobenzene [cytosol] -> HCO3- [extracellular] + prostaglandin G2 [cytosol] + S-glutathionyl-2-4-dinitrobenzene [extracellular]. MAR06206, encoded by SLCO1B1. PMID 14579113, 11076396. MetaNetX MNXR106197. Closed in the default model.
- prostaglandin G2 [cytosol] -> prostaglandin G2 [endoplasmic reticulum]. MAR01306, no gene assigned. Closed in the default model.
- HCO3- [cytosol] + prostaglandin G2 [extracellular] + S-glutathionyl-ethacrynic acid [cytosol] -> HCO3- [extracellular] + prostaglandin G2 [cytosol] + S-glutathionyl-ethacrynic acid [extracellular]. MAR06207, encoded by SLCO1B1. PMID 14579113, 11076396. MetaNetX MNXR106198. Closed in the default model.
- GSH [cytosol] + HCO3- [cytosol] + prostaglandin G2 [extracellular] -> GSH [extracellular] + HCO3- [extracellular] + prostaglandin G2 [cytosol]. MAR06238, encoded by SLCO2A1. PMID 11076394, 11076396, 14579113. MetaNetX MNXR106230. Closed in the default model.
- glutathionyl-leukotriene C4 [cytosol] + HCO3- [cytosol] + prostaglandin H2 [extracellular] -> glutathionyl-leukotriene C4 [extracellular] + HCO3- [extracellular] + prostaglandin H2 [cytosol]. MAR06208, encoded by SLCO1B1. PMID 14579113, 11076396. MetaNetX MNXR106199. Closed in the default model.
- prostaglandin H2 [cytosol] -> prostaglandin H2 [extracellular]. MAR06273, encoded by SLC22A10. PMID 12883891, 12856180, 11023036, 1554704, 18021224, 4553030, 793184, 8725559, 8781017, 12739169. MetaNetX MNXR106252. Closed in the default model.
- HCO3- [cytosol] + prostaglandin H2 [extracellular] + S-glutathionyl-2-4-dinitrobenzene [cytosol] -> HCO3- [extracellular] + prostaglandin H2 [cytosol] + S-glutathionyl-2-4-dinitrobenzene [extracellular]. MAR06209, encoded by SLCO1B1. PMID 14579113, 11076396. MetaNetX MNXR106200. Closed in the default model.
- prostaglandin H2 [cytosol] -> prostaglandin H2 [endoplasmic reticulum]. MAR01311, no gene assigned. Closed in the default model.
- HCO3- [cytosol] + prostaglandin H2 [extracellular] + S-glutathionyl-ethacrynic acid [cytosol] -> HCO3- [extracellular] + prostaglandin H2 [cytosol] + S-glutathionyl-ethacrynic acid [extracellular]. MAR06210, encoded by SLCO1B1. PMID 14579113, 11076396. MetaNetX MNXR106201. Closed in the default model.
- GSH [cytosol] + HCO3- [cytosol] + prostaglandin H2 [extracellular] -> GSH [extracellular] + HCO3- [extracellular] + prostaglandin H2 [cytosol]. MAR06239, encoded by SLCO2A1. PMID 11076394, 11076396, 14579113. MetaNetX MNXR106231. Closed in the default model.
- HCO3- [cytosol] + prostaglandin H2 [extracellular] -> HCO3- [extracellular] + prostaglandin H2 [cytosol]. MAR08936, encoded by SLCO2A1. MetaNetX MNXR103205. Closed in the default model.
- glutathionyl-leukotriene C4 [cytosol] + HCO3- [cytosol] + prostaglandin I2 [extracellular] -> glutathionyl-leukotriene C4 [extracellular] + HCO3- [extracellular] + prostaglandin I2 [cytosol]. MAR06211, encoded by SLCO1B1. PMID 14579113, 11076396. MetaNetX MNXR106202. Closed in the default model.
- prostaglandin I2 [cytosol] -> prostaglandin I2 [extracellular]. MAR06274, encoded by SLC22A10. PMID 12883891, 12856180, 11023036, 1554704, 18021224, 4553030, 793184, 8725559, 8781017, 12739169. MetaNetX MNXR103207. Closed in the default model.
- HCO3- [cytosol] + prostaglandin I2 [extracellular] + S-glutathionyl-2-4-dinitrobenzene [cytosol] -> HCO3- [extracellular] + prostaglandin I2 [cytosol] + S-glutathionyl-2-4-dinitrobenzene [extracellular]. MAR06212, encoded by SLCO1B1. PMID 14579113, 11076396. MetaNetX MNXR106203. Closed in the default model.
- prostaglandin I2 [cytosol] -> prostaglandin I2 [endoplasmic reticulum]. MAR01309, no gene assigned. Closed in the default model.
- prostaglandin I2 -> 15-Keto-Prostaglandin F2A in the cytosol. Formation of Prostaglandin I2, no gene assigned. PMID 21962087. Closed in the default model.
- HCO3- [cytosol] + prostaglandin I2 [extracellular] + S-glutathionyl-ethacrynic acid [cytosol] -> HCO3- [extracellular] + prostaglandin I2 [cytosol] + S-glutathionyl-ethacrynic acid [extracellular]. MAR06213, encoded by SLCO1B1. PMID 14579113, 11076396. MetaNetX MNXR106204. Closed in the default model.
- GSH [cytosol] + HCO3- [cytosol] + prostaglandin I2 [extracellular] -> GSH [extracellular] + HCO3- [extracellular] + prostaglandin I2 [cytosol]. MAR06240, encoded by SLCO2A1. PMID 11076394, 11076396, 14579113. MetaNetX MNXR106232. Closed in the default model.
- HCO3- [cytosol] + prostaglandin I2 [extracellular] -> HCO3- [extracellular] + prostaglandin I2 [cytosol]. MAR08937, no gene assigned. MetaNetX MNXR103206. Closed in the default model.
- glutathionyl-leukotriene C4 [cytosol] + HCO3- [cytosol] + Chenodeoxycholate [extracellular] -> glutathionyl-leukotriene C4 [extracellular] + HCO3- [extracellular] + Chenodeoxycholate [cytosol]. Resistance-Nodulation-Cell Division (Rnd) Tcdb:2.A.60.1.14, encoded by SLCO1A2. PMID 11076394, 11076396, 14579113. MetaNetX MNXR106054. Closed in the default model.
- ATP [cytosol] + H2O [cytosol] + Chenodeoxycholate [cytosol] -> ADP [cytosol] + H+ [cytosol] + Pi [cytosol] + Chenodeoxycholate [extracellular]. ATP-Binding Cassette (ABC) Tcdb:3.A.1.208.2, encoded by ABCC2. PMID 14716480, 15209530, 15297262. MetaNetX MNXR105414. Closed in the default model.
- 2 Na+ [extracellular] + Chenodeoxycholate [extracellular] -> 2 Na+ [cytosol] + Chenodeoxycholate [cytosol]. Glycoside-Pentoside-Hexuronide (Gph):Cation Symporter Tcdb:2.A.28.1.1, encoded by SLC10A1. PMID 11076396, 11819755, 17404808, 6384004. MetaNetX MNXR105478.
- Chenodeoxycholate [cytosol] -> Chenodeoxycholate [endoplasmic reticulum]. Facilitated Diffusion, no gene assigned. PMID 15975683. MetaNetX MNXR105415. Closed in the default model.
- PAPS + Chenodeoxycholate -> H+ + PAP + sulfochenodeoxycholate in the cytosol. Formation of Sulfochenodeoxycholate, encoded by SULT2A1. PMID 19131563, 16949895.
- HCO3- [cytosol] + S-glutathionyl-2-4-dinitrobenzene [cytosol] + Chenodeoxycholate [extracellular] -> HCO3- [extracellular] + S-glutathionyl-2-4-dinitrobenzene [extracellular] + Chenodeoxycholate [cytosol]. Resistance-Nodulation-Cell Division (Rnd) Tcdb:2.A.60.1.14, encoded by SLCO1A2. PMID 11076394, 11076396, 14579113. MetaNetX MNXR106055. Closed in the default model.
- HCO3- [cytosol] + S-glutathionyl-ethacrynic acid [cytosol] + Chenodeoxycholate [extracellular] -> HCO3- [extracellular] + S-glutathionyl-ethacrynic acid [extracellular] + Chenodeoxycholate [cytosol]. Resistance-Nodulation-Cell Division (Rnd) Tcdb:2.A.60.1.14, encoded by SLCO1A2. PMID 11076394, 11076396, 14579113. MetaNetX MNXR106056. Closed in the default model.
- glutathionyl-leukotriene C4 [cytosol] + HCO3- [cytosol] + 10-HETE [extracellular] -> 10-HETE [cytosol] + glutathionyl-leukotriene C4 [extracellular] + HCO3- [extracellular]. Resistance-Nodulation-Cell Division (Rnd) Tcdb:2.A.60.1.5, encoded by SLCO1B1. PMID 11076396, 14579113. MetaNetX MNXR106133. Closed in the default model.
- 10-HETE [extracellular] <-> 10-HETE [cytosol]. Organic Anion Transporter 5 Utilized Transport, encoded by SLC22A10. PMID 11023036, 12739169, 12856180, 12883891, 1554704, 18021224, 4553030, 793184, 8725559, 8781017. MetaNetX MNXR106235.
- 10-HETE [cytosol] + ATP [cytosol] + H2O [cytosol] -> ADP [cytosol] + H+ [cytosol] + Pi [cytosol] + 10-HETE [extracellular]. Transport of W-Hydroxyl Arachidonic Acid, Active Transport, no gene assigned. PMID 24653705, 9831619, 5555776, 23104810. Closed in the default model.
- HCO3- [cytosol] + S-glutathionyl-2-4-dinitrobenzene [cytosol] + 10-HETE [extracellular] -> 10-HETE [cytosol] + HCO3- [extracellular] + S-glutathionyl-2-4-dinitrobenzene [extracellular]. Resistance-Nodulation-Cell Division (Rnd) Tcdb:2.A.60.1.5, encoded by SLCO1B1. PMID 11076396, 14579113. MetaNetX MNXR106134. Closed in the default model.
- 10-HETE [cytosol] -> 10-HETE [extracellular]. Transport of W-Hydroxyl Arachidonic Acid, Diffusion, no gene assigned. Closed in the default model.
- HCO3- [cytosol] + S-glutathionyl-ethacrynic acid [cytosol] + 10-HETE [extracellular] -> 10-HETE [cytosol] + HCO3- [extracellular] + S-glutathionyl-ethacrynic acid [extracellular]. Resistance-Nodulation-Cell Division (Rnd) Tcdb:2.A.60.1.5, encoded by SLCO1B1. PMID 11076396, 14579113. MetaNetX MNXR106135. Closed in the default model.
- GSH [cytosol] + HCO3- [cytosol] + 10-HETE [extracellular] -> 10-HETE [cytosol] + GSH [extracellular] + HCO3- [extracellular]. Resistance-Nodulation-Cell Division (Rnd) Tcdb:2.A.60.1.2, encoded by SLCO2A1. PMID 11076394, 11076396, 14579113. MetaNetX MNXR106212. Closed in the default model.
- malate [peroxisome] <-> malate [cytosol]. Transport Reaction for Malate, no gene assigned. PMID 17173541. MetaNetX MNXR101367.
- malate [extracellular] <-> malate [cytosol]. Transport of L-Malate, no gene assigned. MetaNetX MNXR101367.
- Pi [mitochondria] + succinate [cytosol] -> Pi [cytosol] + succinate [mitochondria]. MAR04862, encoded by SLC25A10. PMID 14598172, 10585886, 4424886, 4441366, 5099217, 8329439. MetaNetX MNXR104626. Closed in the default model.
- succinate [cytosol] + sulfate [mitochondria] -> succinate [mitochondria] + sulfate [cytosol]. MAR04863, encoded by SLC25A10. PMID 14598172, 10585886, 4424886, 4441366, 5099217, 8329439. MetaNetX MNXR105395. Closed in the default model.
- succinate [cytosol] + sulfite [mitochondria] -> succinate [mitochondria] + sulfite [cytosol]. MAR04864, encoded by SLC25A10. PMID 14598172, 10585886, 4424886, 4441366, 5099217, 8329439. MetaNetX MNXR105396. Closed in the default model.
- succinate [cytosol] <-> succinate [peroxisome]. MAR06987, no gene assigned.
- acetate [cytosol] <-> acetate [mitochondria]. MAR05292, encoded by SLC16A12 or SLC16A9 or SLC16A13. PMID 11004451, 911815. Rhea 27817, 27814; MetaNetX MNXR95429.
- acetate [peroxisome] <-> acetate [cytosol]. MAR09679, no gene assigned. Rhea 27817, 27814.
- acetate [cytosol] <-> acetate [Golgi apparatus]. MAR08496, encoded by SLC16A12 or SLC16A9 or SLC16A13. Rhea 27817, 27814; MetaNetX MNXR95431.
- acetate [cytosol] + H+ [cytosol] -> acetate [mitochondria] + H+ [mitochondria]. Acetate Mitochondrial Transport via Proton Symport (EC 2.1.1.4), no gene assigned. PMID 10198029, 15755952. MetaNetX MNXR95429. Closed in the default model.
- acetoacetate [cytosol] + H+ [cytosol] -> acetoacetate [mitochondria] + H+ [mitochondria]. MAR04977, encoded by SLC16A1. PMID 12739169, 18305372. MetaNetX MNXR95207.
- acetoacetate [cytosol] <-> acetoacetate [peroxisome]. Acetoacetate Intracellular Transport Unknown Mechanism (EC 2.3.1.16), no gene assigned. Rhea 29754, 29751; MetaNetX MNXR95208.
- Na+ [extracellular] + pyruvate [extracellular] -> Na+ [cytosol] + pyruvate [cytosol]. Pyruvate Transport by Smct1, encoded by SLC5A8. Closed in the default model.
- (R)-3-hydroxybutanoate [cytosol] + H+ [cytosol] -> (R)-3-hydroxybutanoate [mitochondria] + H+ [mitochondria]. MAR05016, encoded by SLC16A1. PMID 12739169, 18305372. MetaNetX MNXR96249.
- (R)-3-hydroxybutanoate [mitochondria] + H+ [inner mitochondria] -> (R)-3-hydroxybutanoate [cytosol] + H+ [mitochondria]. MAR05015, no gene assigned. MetaNetX MNXR96249.
- L-2-aminoadipate [extracellular] <-> L-2-aminoadipate [cytosol]. Transport of L-2-Aminoadipate, no gene assigned.
- ATP [cytosol] + GSH [cytosol] + H2O [cytosol] -> ADP [cytosol] + GSH [extracellular] + H+ [cytosol] + Pi [cytosol]. MAR05442, encoded by ABCC5. Rhea 29788, 29787; MetaNetX MNXR100447. Closed in the default model.
- GSH [cytosol] + HCO3- [cytosol] + prostaglandin D2 [extracellular] -> GSH [extracellular] + HCO3- [extracellular] + prostaglandin D2 [cytosol]. MAR06231, encoded by SLCO2A1. PMID 11076394, 11076396, 14579113. MetaNetX MNXR106223. Closed in the default model.
- GSH [cytosol] + HCO3- [cytosol] + prostaglandin F2alpha [extracellular] -> GSH [extracellular] + HCO3- [extracellular] + prostaglandin F2alpha [cytosol]. MAR06236, encoded by SLCO2A1. PMID 11076394, 11076396, 14579113. MetaNetX MNXR106228. Closed in the default model.
- GSH [cytosol] + Pi [mitochondria] -> GSH [mitochondria] + Pi [cytosol]. MAR04940, encoded by SLC25A10. PMID 15845418, 16600197, 9639574. MetaNetX MNXR105402. Closed in the default model.
- GSH [cytosol] -> GSH [peroxisome]. MAR09014, no gene assigned.
- GSH [cytosol] <-> GSH [endoplasmic reticulum]. MAR01035, no gene assigned. MetaNetX MNXR100449.